One subsystem of CHCC6086 (Chrats-Melkonian/mi_cheese), a genome-scale metabolic model of an organism or community that the file does not name: 5 reactions and 6 genes.
The model file names no subsystems; reactions are grouped by the subsystem or pathway that their identifiers have in BiGG, VMH, KEGG or MetaCyc, so a group may be only a fragment of its pathway.

- ATP [cytosol] + H2O [cytosol] + L-Arginine [extracellular space] => ADP [cytosol] + L-Arginine [cytosol] + H+ [cytosol] + Phosphate [cytosol]. L-arginine transport via ABC system (EC 3.6.3.21), encoded by CHCC6086_ID_2_332 or CHCC6086_ID_8_73.
- ATP [cytosol] + H2O [cytosol] + Glycine [extracellular space] => ADP [cytosol] + Glycine [cytosol] + H+ [cytosol] + Phosphate [cytosol]. Glycine transport via ABC system, encoded by CHCC6086_ID_15_83.
- ATP [cytosol] + H2O [cytosol] + L-Lysine [extracellular space] => ADP [cytosol] + H+ [cytosol] + L-Lysine [cytosol] + Phosphate [cytosol]. L-lysine transport via ABC system (EC 3.6.3.21), encoded by CHCC6086_ID_2_332 or CHCC6086_ID_4_26.
- ATP [cytosol] + H2O [cytosol] + L-Serine [extracellular space] => ADP [cytosol] + H+ [cytosol] + Phosphate [cytosol] + L-Serine [cytosol]. L-serine transport via ABC system, encoded by CHCC6086_ID_15_83.
- ATP [cytosol] + H2O [cytosol] + L-Threonine [extracellular space] => ADP [cytosol] + H+ [cytosol] + Phosphate [cytosol] + L-Threonine [cytosol]. L-threonine transport via ABC system, encoded by CHCC6086_ID_11_349 and CHCC6086_ID_2_264.

Genes: CHCC6086_ID_2_332, CHCC6086_ID_8_73, CHCC6086_ID_15_83, CHCC6086_ID_4_26, CHCC6086_ID_11_349, CHCC6086_ID_2_264

Subsystem: ATP-driven transport